GCA_000165735.1 (dienerlab/2026_strain_course): glucose and glucose-1-phosphate degradation
Organism: an organism or community that the file does not name
5 reactions and 2 genes.

- Glucose-1-phosphate <=> D-glucose-6-phosphate in the cytosol. alpha-D-Glucose 1-phosphate 1,6-phosphomutase (EC 5.4.2.2), encoded by GL538208_1_696.
- Ribose 1-phosphate <=> ribose-5-phosphate in the cytosol. D-Ribose 1,5-phosphomutase (EC 5.4.2.2), encoded by GL538208_1_332 or GL538208_1_696.
- alpha-D-Hexose 1-phosphate <=> alpha-D-Hexose 6-phosphate in the cytosol. alpha-D-Hexose 1-phosphate 1,6-phosphomutase (EC 5.4.2.2), encoded by GL538208_1_696.
- Glucose-1-phosphate <=> beta-D-Glucose 6-phosphate in the cytosol. alpha-D-glucose 1,6-phosphomutase (EC 5.4.2.2), encoded by GL538208_1_696.
- Ribose 1-phosphate <=> alpha-D-Ribose 5-phosphate in the cytosol. D-Ribose 1,5-phosphomutase (EC 5.4.2.2), encoded by GL538208_1_332 or GL538208_1_696.